Transport, Inner Membrane in an organism or community that the file does not name (part 1 of 2)
Subsystem of SRR9206014.asm1 (Gibbons-Lab/2021_microbiome_course_data), a genome-scale metabolic model of an organism or community that the file does not name. It holds 189 reactions and 77 genes.
The model file names no subsystems; reactions are grouped by the subsystem or pathway that their identifiers have in BiGG, VMH, KEGG or MetaCyc, so a group may be only a fragment of its pathway.

1. 1,2 diacylglycerol transport via flipping (periplasm to cytoplasm, n-C14:0)
   1,2-Diacyl-sn-glycerol (ditetradecanoyl, n-C14:0) [periplasm] → 1,2-Diacyl-sn-glycerol (ditetradecanoyl, n-C14:0) [cytosol]

2. 1,2 diacylglycerol transport via flipping (periplasm to cytoplasm, n-C14:1)
   1,2-Diacyl-sn-glycerol (ditetradec-7-enoyl, n-C14:1) [periplasm] → 1,2-Diacyl-sn-glycerol (ditetradec-7-enoyl, n-C14:1) [cytosol]

3. 1,2 diacylglycerol transport via flipping (periplasm to cytoplasm, n-C16:0)
   1,2-Diacyl-sn-glycerol (dihexadecanoyl, n-C16:0) [periplasm] → 1,2-Diacyl-sn-glycerol (dihexadecanoyl, n-C16:0) [cytosol]

4. 1,2 diacylglycerol transport via flipping (periplasm to cytoplasm, n-C16:1)
   1,2-Diacyl-sn-glycerol (dihexadec-9-enoyl, n-C16:1) [periplasm] → 1,2-Diacyl-sn-glycerol (dihexadec-9-enoyl, n-C16:1) [cytosol]

5. 1,2 diacylglycerol transport via flipping (periplasm to cytoplasm, n-C18:0)
   1,2-Diacyl-sn-glycerol (dioctadecanoyl, n-C18:0) [periplasm] → 1,2-Diacyl-sn-glycerol (dioctadecanoyl, n-C18:0) [cytosol]

6. 1,2 diacylglycerol transport via flipping (periplasm to cytoplasm, n-C18:1)
   1,2-Diacyl-sn-glycerol (dioctadec-11-enoyl, n-C18:1) [periplasm] → 1,2-Diacyl-sn-glycerol (dioctadec-11-enoyl, n-C18:1) [cytosol]

7. 1,4-alpha-D-glucan transport via ABC system (periplasm)
   1,4-alpha-D-glucan [periplasm] + ATP [cytosol] + H2O [cytosol] → 1,4-alpha-D-glucan [cytosol] + ADP [cytosol] + H+ [cytosol] + Phosphate [cytosol]
   Genes: k141_14_13 or k141_9_42

8. 2 5 diketo D gluconate transport via proton symport  reversible  periplasm
   2,5-diketo-D-gluconate [periplasm] + H+ [periplasm] → 2,5-diketo-D-gluconate [cytosol] + H+ [cytosol]

9. 2-Acyl-sn-glycero-3-phosphatidate (n-C12:0) transporter via facilitated diffusion (periplasm)
   2-dodecanoyl-sn-glycerol 3-phosphate [periplasm] → 2-dodecanoyl-sn-glycerol 3-phosphate [cytosol]

10. 2-Acyl-sn-glycero-3-phosphoethanolamine (n-C12:0) transporter via facilitated diffusion (periplasm)
   2-Acyl-sn-glycero-3-phosphoethanolamine (n-C12:0) [periplasm] → 2-Acyl-sn-glycero-3-phosphoethanolamine (n-C12:0) [cytosol]

11. 2-Acyl-sn-glycero-3-phosphoethanolamine (n-C14:0) transporter via facilitated diffusion (periplasm)
   2-Acyl-sn-glycero-3-phosphoethanolamine (n-C14:0) [periplasm] → 2-Acyl-sn-glycero-3-phosphoethanolamine (n-C14:0) [cytosol]

12. 2-Acyl-sn-glycero-3-phosphoethanolamine (n-C14:1) transporter via facilitated diffusion (periplasm)
   2-Acyl-sn-glycero-3-phosphoethanolamine (n-C14:1) [periplasm] → 2-Acyl-sn-glycero-3-phosphoethanolamine (n-C14:1) [cytosol]

13. 2-Acyl-sn-glycero-3-phosphoethanolamine (n-C16:0) transporter via facilitated diffusion (periplasm)
   2-Acyl-sn-glycero-3-phosphoethanolamine (n-C16:0) [periplasm] → 2-Acyl-sn-glycero-3-phosphoethanolamine (n-C16:0) [cytosol]

14. 2-Acyl-sn-glycero-3-phosphoethanolamine (n-C16:1) transporter via facilitated diffusion (periplasm)
   2-Acyl-sn-glycero-3-phosphoethanolamine (n-C16:1) [periplasm] → 2-Acyl-sn-glycero-3-phosphoethanolamine (n-C16:1) [cytosol]

15. 2-Acyl-sn-glycero-3-phosphoethanolamine (n-C18:0) transporter via facilitated diffusion (periplasm)
   2-Acyl-sn-glycero-3-phosphoethanolamine (n-C18:0) [periplasm] → 2-Acyl-sn-glycero-3-phosphoethanolamine (n-C18:0) [cytosol]

16. 2-Acyl-sn-glycero-3-phosphoethanolamine (n-C18:1) transporter via facilitated diffusion (periplasm)
   2-Acyl-sn-glycero-3-phosphoethanolamine (n-C18:1) [periplasm] → 2-Acyl-sn-glycero-3-phosphoethanolamine (n-C18:1) [cytosol]

17. 2-Acyl-sn-glycero-3-phosphoglycerol (n-C12:0) transporter via facilitated diffusion (periplasm)
   2-Acyl-sn-glycero-3-phosphoglycerol (n-C12:0) [periplasm] → 2-Acyl-sn-glycero-3-phosphoglycerol (n-C12:0) [cytosol]

18. 2-Acyl-sn-glycero-3-phosphoglycerol (n-C14:1) transporter via facilitated diffusion (periplasm)
   2-Acyl-sn-glycero-3-phosphoglycerol (n-C14:1) [periplasm] → 2-Acyl-sn-glycero-3-phosphoglycerol (n-C14:1) [cytosol]

19. 2-Acyl-sn-glycero-3-phosphoglycerol (n-C18:1) transporter via facilitated diffusion (periplasm)
   2-Acyl-sn-glycero-3-phosphoglycerol (n-C18:1) [periplasm] → 2-Acyl-sn-glycero-3-phosphoglycerol (n-C18:1) [cytosol]

20. N-Acetyl-D-glucosamine transport via PEP:Pyr PTS  (periplasm)
   N-Acetyl-D-glucosamine [periplasm] + Phosphoenolpyruvate [cytosol] → N-Acetyl-D-glucosamine 6-phosphate [cytosol] + Pyruvate [cytosol]
   Genes: k141_42_183

21. Adenine transport via proton symport (reversible) (periplasm)
   Adenine [periplasm] + H+ [periplasm] → Adenine [cytosol] + H+ [cytosol]
   Genes: k141_26_236

22. Adenosine transport in via proton symport (periplasm)
   Adenosine [periplasm] + H+ [periplasm] → Adenosine [cytosol] + H+ [cytosol]
   Genes: k141_36_81

23. AEP transport via ABC system periplasm
   2-Aminoethylphosphonate [periplasm] + ATP [cytosol] + H2O [cytosol] → 2-Aminoethylphosphonate [cytosol] + ADP [cytosol] + H+ [cytosol] + Phosphate [cytosol]
   Genes: k141_29_110

24. D-alanyl-D-alanine (DalaDala) transport via ABC system (periplasm)
   D-Alanyl-D-alanine [periplasm] + ATP [cytosol] + H2O [cytosol] → ADP [cytosol] + D-Alanyl-D-alanine [cytosol] + H+ [cytosol] + Phosphate [cytosol]
   Genes: k141_42_288

25. L-alanine transport via ABC system (periplasm)
   L-Alanine [periplasm] + ATP [cytosol] + H2O [cytosol] → ADP [cytosol] + L-Alanine [cytosol] + H+ [cytosol] + Phosphate [cytosol]
   Genes: k141_29_108 or k141_36_92 or (k141_29_108 and k141_42_102) or (k141_29_108 and k141_4_3)

26. L-alanine transport in via sodium symport (periplasm)
   L-Alanine [periplasm] + Sodium [periplasm] → L-Alanine [cytosol] + Sodium [cytosol]
   Genes: k141_26_239

27. Ampicilin transport  periplasm
   Ampicillin [periplasm] → Ampicillin [cytosol]

28. L-arabinose transport via proton symport (periplasm)
   L-Arabinose [periplasm] + H+ [periplasm] → L-Arabinose [cytosol] + H+ [cytosol]
   Genes: k141_28_7

29. L-aspartate transport via ABC system (periplasm), EC 3.6.3.21
   L-Aspartate [periplasm] + ATP [cytosol] + H2O [cytosol] → ADP [cytosol] + L-Aspartate [cytosol] + H+ [cytosol] + Phosphate [cytosol]
   Genes: k141_23_134 or k141_29_110

30. L-aspartate uptake via facillitated diffusion
   L-Aspartate [periplasm] ⇌ L-Aspartate [cytosol]
   Genes: k141_50_72

31. Succinate:aspartate antiporter (periplasm)
   L-Aspartate [periplasm] + Succinate [cytosol] ⇌ L-Aspartate [cytosol] + Succinate [periplasm]
   Genes: k141_11_86

32. Succinate transport via diffusion in (periplasm)
   Succinate [periplasm] ⇌ Succinate [cytosol]
   Genes: k141_50_72

33. Succinate:fumarate antiporter (periplasm)
   Fumarate [periplasm] + Succinate [cytosol] ⇌ Fumarate [cytosol] + Succinate [periplasm]
   Genes: k141_11_86

34. Fumarate transport via diffusion in (periplasm)
   Fumarate [periplasm] ⇌ Fumarate [cytosol]
   Genes: k141_50_72

35. Succintate transport via proton symport (3 H) (periplasm)
   3 H+ [periplasm] + Succinate [periplasm] → 3 H+ [cytosol] + Succinate [cytosol]
   Genes: k141_11_86

36. Succinate:malate antiporter (periplasm)
   L-Malate [periplasm] + Succinate [cytosol] ⇌ L-Malate [cytosol] + Succinate [periplasm]
   Genes: k141_11_86

37. Succinate:D-tartrate antiporter (periplasm)
   Succinate [cytosol] + D-tartrate [periplasm] ⇌ Succinate [periplasm] + D-tartrate [cytosol]
   Genes: k141_11_86

38. D Tartrate facilitated transport periplasm
   D-tartrate [periplasm] ⇌ D-tartrate [cytosol]
   Genes: k141_52_313

39. L-asparate transport via proton symport (3 H) (periplasm)
   L-Aspartate [periplasm] + 3 H+ [periplasm] → L-Aspartate [cytosol] + 3 H+ [cytosol]
   Genes: k141_11_86

40. Calcium transport via ABC system (periplasm), EC 3.6.3.8
   ATP [cytosol] + Calcium [periplasm] + H2O [cytosol] → ADP [cytosol] + Calcium [cytosol] + H+ [cytosol] + Phosphate [cytosol]
   Genes: k141_39_24 or k141_53_15

41. Cadmium (Cd+2) transport out via proton antiport (periplasm)
   Cadmium [cytosol] + H+ [periplasm] + Potassium [periplasm] → Cadmium [periplasm] + H+ [cytosol] + Potassium [cytosol]
   Genes: k141_42_477 or (k141_26_252 and k141_26_254) or (k141_42_477 and k141_50_33) or (k141_26_252 and k141_26_254 and k141_50_33)

42. L-Cysteinylglycine (Cys-Gly) transport via ABC system (periplasm)
   ATP [cytosol] + Cys Gly [periplasm] + H2O [cytosol] → ADP [cytosol] + Cys Gly [cytosol] + H+ [cytosol] + Phosphate [cytosol]
   Genes: k141_42_288

43. Choline transport via ABC system (periplasm)
   ATP [cytosol] + Choline [periplasm] + H2O [cytosol] → ADP [cytosol] + Choline [cytosol] + H+ [cytosol] + Phosphate [cytosol]
   Genes: k141_48_274 or (k141_48_273 and k141_48_274)

44. Chloramphenicol transport via diffusion  periplasm to cytosol
   Chloramphenicol [periplasm] → Chloramphenicol [cytosol]

45. CO2 transporter via diffusion (periplasm)
   CO2 [periplasm] ⇌ CO2 [cytosol]
   Genes: none (spontaneous)

46. Cobalt transport out via proton antiporter (periplasm)
   Co2+ [cytosol] + H+ [periplasm] + Potassium [periplasm] → Co2+ [periplasm] + H+ [cytosol] + Potassium [cytosol]
   Genes: k141_42_477 or (k141_26_252 and k141_26_254) or (k141_42_477 and k141_50_33) or (k141_26_252 and k141_26_254 and k141_50_33)

47. Crotonobetaine transport via ABC system (periplasm)
   ATP [cytosol] + Crotonobetaine [periplasm] + H2O [cytosol] → ADP [cytosol] + Crotonobetaine [cytosol] + H+ [cytosol] + Phosphate [cytosol]
   Genes: (k141_48_273 and k141_48_274) or (k141_48_272 and k141_48_273 and k141_48_274)

48. Cronobetaine outward transport (H+ antiport)
   Crotonobetaine [periplasm] + H+ [periplasm] ⇌ Crotonobetaine [cytosol] + H+ [cytosol]

49. Copper transport via ABC system (periplasm), EC 3.6.3.4
   ATP [cytosol] + Copper [periplasm] + H2O [cytosol] → ADP [cytosol] + Copper [cytosol] + H+ [cytosol] + Phosphate [cytosol]
   Genes: k141_16_20 or k141_4_3

50. Cytidine transport in via proton symport (periplasm)
   Cytidine [periplasm] + H+ [periplasm] → Cytidine [cytosol] + H+ [cytosol]
   Genes: k141_36_81

51. Co transport via diffusion (periplasm to cytosol)
   Carbon monoxide [periplasm] ⇌ Carbon monoxide [cytosol]
   Genes: none (spontaneous)

52. Deoxyadenosine transport in via proton symport (periplasm)
   Deoxyadenosine [periplasm] + H+ [periplasm] → Deoxyadenosine [cytosol] + H+ [cytosol]
   Genes: k141_36_81

53. D-alanine transport via ABC peptide transporter
   D-Alanine [periplasm] + ATP [cytosol] + H2O [cytosol] → ADP [cytosol] + D-Alanine [cytosol] + H+ [cytosol] + Phosphate [cytosol]

54. Deoxycytidine transport in via proton symport (periplasm)
   Deoxycytidine [periplasm] + H+ [periplasm] → Deoxycytidine [cytosol] + H+ [cytosol]
   Genes: k141_36_81

55. Deoxyguanosine transport in via proton symport (periplasm)
   Deoxyguanosine [periplasm] + H+ [periplasm] → Deoxyguanosine [cytosol] + H+ [cytosol]
   Genes: k141_36_81

56. Deoxyinosine transport in via proton symport (periplasm)
   Deoxyinosine [periplasm] + H+ [periplasm] → Deoxyinosine [cytosol] + H+ [cytosol]
   Genes: k141_36_81

57. Deoxy D ribose transport via proton symport periplasm
   Deoxyribose [periplasm] + H+ [periplasm] → Deoxyribose [cytosol] + H+ [cytosol]
   Genes: k141_23_425

58. Deoxyuridine transport in via proton symport (periplasm)
   Deoxyuridine [periplasm] + H+ [periplasm] → Deoxyuridine [cytosol] + H+ [cytosol]
   Genes: k141_36_81

59. 1-deoxy-d-xyluose transport
   1-deoxy-D-xylulose [periplasm] + H+ [periplasm] → 1-deoxy-D-xylulose [cytosol] + H+ [cytosol]

60. D-lactate transport via proton symport (periplasm)
   H+ [periplasm] + D-Lactate [periplasm] → H+ [cytosol] + D-Lactate [cytosol]
   Genes: k141_9_19

61. Ethanolamine transport in via proton symport
   Ethanolamine [periplasm] + H+ [periplasm] → Ethanolamine [cytosol] + H+ [cytosol]
   Genes: k141_23_29

62. Fatty-acid--CoA ligase (pentanoate / valerate transport via vectoral Co-A coupling)
   ATP [cytosol] + Coenzyme A [cytosol] + H+ [periplasm] + Pentanoate [periplasm] → AMP [cytosol] + H+ [cytosol] + Diphosphate [cytosol] + Pentanoyl-CoA [cytosol]
   Genes: k141_22_7 or k141_23_164

63. Iron (III) transport via ABC system (GTP) (periplasm)
   Iron (Fe3+) [periplasm] + GTP [cytosol] + H2O [cytosol] → Iron (Fe3+) [cytosol] + GDP [cytosol] + H+ [cytosol] + Phosphate [cytosol]
   Genes: k141_52_226

64. Enterochelin transport2 via ABC system periplasm
   ATP [cytosol] + Enterochelin [cytosol] + H2O [cytosol] → ADP [cytosol] + Enterochelin [periplasm] + H+ [cytosol] + Phosphate [cytosol]
   Genes: k141_48_81 or k141_48_82

65. Fructose transport via PEP:Pyr PTS (f6p generating) (periplasm)
   D-Fructose [periplasm] + Phosphoenolpyruvate [cytosol] → D-Fructose 6-phosphate [cytosol] + Pyruvate [cytosol]
   Genes: k141_42_183

66. D-fructose transport via PEP:Pyr PTS (periplasm)
   D-Fructose [periplasm] + Phosphoenolpyruvate [cytosol] → D-Fructose 1-phosphate [cytosol] + Pyruvate [cytosol]
   Genes: k141_42_183

67. L-fucose transport via proton symport (periplasm)
   L-Fucose [periplasm] + H+ [periplasm] → L-Fucose [cytosol] + H+ [cytosol]
   Genes: k141_23_425

68. Fumarate transport via proton symport (3 H) (periplasm)
   Fumarate [periplasm] + 3 H+ [periplasm] → Fumarate [cytosol] + 3 H+ [cytosol]
   Genes: k141_11_86

69. D-galactose transport via ABC system (periplasm), EC 3.6.3.17
   ATP [cytosol] + D-Galactose [periplasm] + H2O [cytosol] → ADP [cytosol] + D-Galactose [cytosol] + H+ [cytosol] + Phosphate [cytosol]
   Genes: k141_42_102

70. D-galactose transport in via proton symport (periplasm)
   D-Galactose [periplasm] + H+ [periplasm] → D-Galactose [cytosol] + H+ [cytosol]
   Genes: k141_28_7

71. D-glucuronate transport via proton symport, reversible (periplasm)
   D-Glucuronate [periplasm] + H+ [periplasm] → D-Glucuronate [cytosol] + H+ [cytosol]
   Genes: k141_10_77 or k141_28_53

72. D-glucose transport via PEP:Pyr PTS (periplasm)
   D-Glucose [periplasm] + Phosphoenolpyruvate [cytosol] → D-Glucose 6-phosphate [cytosol] + Pyruvate [cytosol]
   Genes: k141_42_183

73. D-glucose transport in via proton symport (periplasm)
   D-Glucose [periplasm] + H+ [periplasm] → D-Glucose [cytosol] + H+ [cytosol]
   Genes: k141_28_7 or k141_42_405

74. L-glutamine transport via ABC system (periplasm), EC 3.6.3.21
   ATP [cytosol] + L-Glutamine [periplasm] + H2O [cytosol] → ADP [cytosol] + L-Glutamine [cytosol] + H+ [cytosol] + Phosphate [cytosol]
   Genes: k141_16_11 or k141_23_231

75. 4-aminobutyrate/glutamate antiport (periplasm)
   4-Aminobutanoate [cytosol] + L-Glutamate [periplasm] ⇌ 4-Aminobutanoate [periplasm] + L-Glutamate [cytosol]
   Genes: k141_23_155

76. L-glutamate transport via ABC system (periplasm), EC 3.6.3.21
   ATP [cytosol] + L-Glutamate [periplasm] + H2O [cytosol] → ADP [cytosol] + L-Glutamate [cytosol] + H+ [cytosol] + Phosphate [cytosol]
   Genes: k141_23_134 or k141_29_110

77. Sn-Glycerol 2-phosphate transport via ABC system (periplasm)
   ATP [cytosol] + Glycerol 2-phosphate [periplasm] + H2O [cytosol] → ADP [cytosol] + Glycerol 2-phosphate [cytosol] + H+ [cytosol] + Phosphate [cytosol]
   Genes: k141_52_352

78. Sn-Glycerol 3-phosphate transport via ABC system (periplasm), EC 3.6.3.20
   ATP [cytosol] + Glycerol 3-phosphate [periplasm] + H2O [cytosol] → ADP [cytosol] + Glycerol 3-phosphate [cytosol] + H+ [cytosol] + Phosphate [cytosol]
   Genes: k141_52_352

79. Glycolate transport via proton symport, reversible (periplasm)
   Glycolate [periplasm] + H+ [periplasm] → Glycolate [cytosol] + H+ [cytosol]
   Genes: k141_9_19

80. Glycerol transport via channel (periplasm)
   Glycerol [cytosol] ⇌ Glycerol [periplasm]
   Genes: none (spontaneous)

81. Guanosine transport in via proton symport (periplasm)
   Guanosine [periplasm] + H+ [periplasm] → Guanosine [cytosol] + H+ [cytosol]
   Genes: k141_36_81

82. Guanine transport in via proton symport (periplasm)
   Guanine [periplasm] + H+ [periplasm] → Guanine [cytosol] + H+ [cytosol]
   Genes: k141_26_236

83. Guanine transport via diffusion (periplasm)
   Guanine [periplasm] ⇌ Guanine [cytosol]
   Genes: k141_26_236

84. H2O transport via diffusion (periplasm)
   H2O [periplasm] ⇌ H2O [cytosol]
   Genes: none (spontaneous)

85. Hydrogen transport diffusion (periplasm)
   Hydrogen [periplasm] ⇌ Hydrogen [cytosol]
   Genes: none (spontaneous)

86. Mercury  Hg2  transport via diffusion  periplasm to cytoplasm
   Mercury charged 2 [periplasm] → Mercury charged 2 [cytosol]

87. H+/K+ gastric/non-gastric P-ATPase and ABC ATPase (periplasm), EC 3.6.3.10, 3.6.3.12
   ATP [cytosol] + H2O [cytosol] + Potassium [periplasm] → ADP [cytosol] + H+ [periplasm] + Potassium [cytosol] + Phosphate [cytosol]
   Genes: k141_23_114 and k141_23_115 and k141_23_116

88. L-isoleucine transport via ABC system (periplasm)
   ATP [cytosol] + H2O [cytosol] + L-Isoleucine [periplasm] → ADP [cytosol] + H+ [cytosol] + L-Isoleucine [cytosol] + Phosphate [cytosol]
   Genes: k141_23_134 or k141_29_108 or (k141_29_108 and k141_42_102) or (k141_29_108 and k141_4_3) or (k141_29_108 and k141_54_6)

89. Indole transport via proton symport, irreversible (periplasm)
   H+ [periplasm] + Indole [periplasm] → H+ [cytosol] + Indole [cytosol]
   Genes: k141_26_269 or k141_39_42 or (k141_26_269 and k141_48_50) or (k141_39_42 and k141_42_279) or (k141_39_42 and k141_48_50)

90. Inosine transport in via proton symport (periplasm)
   H+ [periplasm] + Inosine [periplasm] → H+ [cytosol] + Inosine [cytosol]
   Genes: k141_36_81

91. L-leucine transport via ABC system (periplasm)
   ATP [cytosol] + H2O [cytosol] + L-Leucine [periplasm] → ADP [cytosol] + H+ [cytosol] + L-Leucine [cytosol] + Phosphate [cytosol]
   Genes: k141_23_134 or k141_29_108 or k141_36_92 or (k141_29_108 and k141_42_102) or (k141_29_108 and k141_4_3) or (k141_29_108 and k141_54_6)

92. L-lactate reversible transport via proton symport (periplasm)
   H+ [periplasm] + L-Lactate [periplasm] → H+ [cytosol] + L-Lactate [cytosol]
   Genes: k141_9_19

93. Maltohexaose transport via ABC system (periplasm)
   ATP [cytosol] + H2O [cytosol] + Maltohexaose [periplasm] → ADP [cytosol] + H+ [cytosol] + Maltohexaose [cytosol] + Phosphate [cytosol]
   Genes: k141_14_13 or k141_9_42

94. Malate transport via proton symport (3 H) (periplasm)
   3 H+ [periplasm] + L-Malate [periplasm] → 3 H+ [cytosol] + L-Malate [cytosol]
   Genes: k141_11_86

95. 2-O-alpha-mannosyl-D-glycerate transport via PEP:Pyr PTS (periplasm)
   2(alpha-D-Mannosyl)-D-glycerate [periplasm] + Phosphoenolpyruvate [cytosol] → 2(alpha-D-Mannosyl-6-phosphate)-D-glycerate [cytosol] + Pyruvate [cytosol]
   Genes: k141_42_183

96. Cytosine transport in via proton symport  periplasm
   5-Methylcytosine [periplasm] + H+ [periplasm] → 5-Methylcytosine [cytosol] + H+ [cytosol]

97. Melibiose transport in via symport (periplasm)
   H+ [periplasm] + Melibiose [periplasm] → H+ [cytosol] + Melibiose [cytosol]
   Genes: k141_28_86

98. Methanol reversible transport via diffusion (periplasm)
   Methanol [periplasm] ⇌ Methanol [cytosol]
   Genes: none (spontaneous)

99. 1-O-methyl-Beta-D-glucuronate transport via proton symport (periplasm)
   H+ [periplasm] + 1-O-methyl-Beta-D-glucuronate [periplasm] → H+ [cytosol] + 1-O-methyl-Beta-D-glucuronate [cytosol]
   Genes: k141_28_86

100. L-methionine transport via ABC system (periplasm)
   ATP [cytosol] + H2O [cytosol] + L-Methionine [periplasm] → ADP [cytosol] + H+ [cytosol] + L-Methionine [cytosol] + Phosphate [cytosol]
   Genes: k141_16_180 or k141_23_134 or k141_42_504 or (k141_42_13 and k141_42_504) or (k141_42_14 and k141_42_504)

101. Magnesium transport in via proton symport (periplasm)
   H+ [periplasm] + Magnesium [periplasm] → H+ [cytosol] + Magnesium [cytosol]
   Genes: k141_52_44

102. Passive diffusion
   M-Xylene [periplasm] ⇌ M-Xylene [cytosol]

103. Nitrogen exchange, diffusion (periplasm)
   Nitrogen [periplasm] ⇌ Nitrogen [cytosol]

104. Ammonia transport out via proton antiport
   H+ [periplasm] + Ammonium [cytosol] → H+ [cytosol] + Ammonium [periplasm]
   Genes: k141_42_513

105. Nickel transport out via antiport (periplasm)
   H+ [periplasm] + Potassium [periplasm] + Nickel [cytosol] → H+ [cytosol] + Potassium [cytosol] + Nickel [periplasm]
   Genes: k141_42_477 or (k141_26_252 and k141_26_254) or (k141_42_477 and k141_50_33) or (k141_26_252 and k141_26_254 and k141_50_33)

106. Phosphatidate transport via ABC system (n-C12:0, periplasm)
   ATP [cytosol] + H2O [cytosol] + 1,2-didodecanoyl-sn-glycerol 3-phosphate [cytosol] → ADP [cytosol] + H+ [cytosol] + 1,2-didodecanoyl-sn-glycerol 3-phosphate [periplasm] + Phosphate [cytosol]
   Genes: k141_39_6 or k141_48_82